Sphingolipid metabolism in Streptococcus mutans A19
Subsystem of AGORA2 Streptococcus mutans A19, a genome-scale metabolic model of Streptococcus mutans A19, version 2.01. It holds 3 reactions and 1 gene.

1. N-Acetyl-D-galactosaminyl-(N-acetylneuraminyl)-D-galactosyl-D-glucosylceramide Hydrolase (AGAGGCERH)
   N-Acetyl-D-galactosaminyl-1,4-beta-N-acetylneuraminyl-2,3-alpha-D- galactosyl-1,4-beta-D-glucosylceramide + Water <=> N-acetylneuraminate + GA2  (cytosol)
   Genes: SMU58_RS05240

2. (N-Acetylneuraminyl)-D-galactosyl-D-glucosylceramide hydrolase (DGALGCH)
   beta-D-Galactosyl-1,4-beta-D-glucosylceramide + N-acetylneuraminate <=> alpha-N-acetylneuraminosyl-(2->3)-beta-D-galactosyl-(1->4)-beta-D-glucosylceramide(1-) + Water  (cytosol)
   Genes: SMU58_RS05240

3. Sialidase, Cytosol (Neu2) (NEU21)
   N-acetylneuraminosyl-D-galactosyl-N-acetyl-D-galactosaminyl-(N-acetylneuraminosyl)-D-galactosyl-D-glucosylceramide dianion + Water => N-acetylneuraminate + ganglioside GM1  (cytosol)
   Genes: SMU58_RS05240